One subsystem of Photorhabdus_luminescens_subsp._laumondii_TTO1_SEED_model (yw595/SEED), a genome-scale metabolic model of Photorhabdus laumondii subsp. laumondii TTO1: 13 reactions and 11 genes.

reaction | equation | compartment | EC | gene rule | PMID
(S)-malate:NAD+ oxidoreductase | NAD + L-Malate <=> NADH + Oxaloacetate + H+ | cytosol | 1.1.1.299, 1.1.1.37 | peg.4334 | -
Citrate oxaloacetate-lyase ((pro-3S)-CH2COO- -> acetyl-CoA) | H2O + Acetyl-CoA + Oxaloacetate => CoA + H+ + Citrate | cytosol | 2.3.3.3 | peg.1347 | -
citrate hydro-lyase | Citrate <=> Isocitrate | cytosol | 4.2.1.3 | (peg.2295) or (peg.3455) | -
Isocitrate:NADP+ oxidoreductase (decarboxylating) | NADP + Isocitrate <=> NADPH + H+ + Oxalosuccinate | cytosol | 1.1.1.42 | peg.2659 | -
Oxalosuccinate:NADP+ oxidoreductase (decarboxylating) | H+ + Oxalosuccinate => CO2 + 2-Oxoglutarate | cytosol | 1.1.1.42 | peg.2659 | -
2-Oxoglutarate:Thiamin diphosphate 2-oxidoreductase(decarboxylating | 2-Oxoglutarate + TPP + H+ => CO2 + 3-Carboxy-1-hydroxypropyl-ThPP | cytosol | 1.2.4.2 | peg.1352 | -
3-Carboxy-1-hydroxypropyl-ThPP:lipoamde | Lipoamide + 3-Carboxy-1-hydroxypropyl-ThPP <=> TPP + S-Succinyldihydrolipoamide | cytosol | 1.2.4.2 | peg.1352 | -
succinyl-CoA:enzyme N6-(dihydrolipoyl)lysine S-succinyltransferase | Succinyl-CoA + Dihydrolipoamide <=> CoA + S-Succinyldihydrolipoamide | cytosol | 2.3.1.61 | peg.1353 | -
isocitrate hydro-lyase | Isocitrate <=> H2O + cis-Aconitate | cytosol | 4.2.1.3 | peg.3455 | -
citrate hydro-lyase | Citrate <=> H2O + cis-Aconitate | cytosol | 4.2.1.3 | peg.3455 | -
(S)-Malate hydro-lyase | L-Malate <=> H2O + Fumarate | cytosol | 4.2.1.2 | peg.2229 | -
Succinate:CoA ligase (ADP-forming) | ATP + CoA + Succinate <=> ADP + Phosphate + Succinyl-CoA | cytosol | 6.2.1.5 | peg.1354 and peg.1355 | -
Dihydrolipoamide:NAD+ oxidoreductase | NAD + Dihydrolipoamide <=> NADH + H+ + Lipoamide | cytosol | 1.8.1.4 | peg.3457 | -

Subsystem: TCA Cycle